SRR9275386.asm1 (Gibbons-Lab/2021_microbiome_course_data): Pyruvate metabolism
Organism: an organism or community that the file does not name
18 reactions and 23 genes.
The model file names no subsystems; reactions are grouped by the subsystem or pathway that their identifiers have in BiGG, VMH, KEGG or MetaCyc, so a group may be only a fragment of its pathway.

- Acetate + ATP <-> Acetyl-adenylate + Diphosphate in the cytosol. AADb, encoded by k141_245_2.
- Acetyl-adenylate + CoA <-> Acetyl-CoA + AMP in the cytosol. AADa, encoded by k141_245_2.
- Acetaldehyde + CoA + NAD+ <-> Acetyl-CoA + H+ + NADH in the cytosol. Acetaldehyde dehydrogenase (acetylating) (EC 1.2.1.10), encoded by k141_134_14 or k141_208_2 or k141_249_67.
- Acetyl-CoA + Phosphate <-> Acetyl phosphate + CoA in the cytosol. Phosphotransacetylase (EC 2.3.1.8), encoded by k141_208_86 or k141_3_72 or k141_6_8.
- Acetate + ATP <-> Acetyl phosphate + ADP in the cytosol. Acetate kinase (EC 2.7.2.1, 2.7.2.15), encoded by k141_206_69 or k141_6_7.
- Acetate + Succinyl-CoA <-> Acetyl-CoA + Succinate in the cytosol. Succinyl-CoA:acetate CoA transferase (EC 2.8.3.18), encoded by k141_105_85.
- Hydroxy ethyl Thiamin diphosphate + Lipoamide <-> S-Acetyldihydrolipoamide + Thiamine diphosphate in the cytosol. 2-alpha-Hydroxyethylthiamine diphosphate lipoamide, no gene assigned.
- Acetate + ATP + CoA -> Acetyl-CoA + AMP + Diphosphate in the cytosol. Acetyl-CoA synthetase (EC 6.2.1.1), encoded by k141_245_2.
- Acetol cytosol + H+ + NADPH -> (S)-Propane-1,2-diol + NADP+ in the cytosol. Aldose reductase (acetol), encoded by k141_249_67.
- D-Lactate + NAD+ <-> H+ + NADH + Pyruvate in the cytosol. D-lactate dehydrogenase (EC 1.1.1.28), encoded by k141_121_79.
- D-3-Amino-isobutanoate + Pyruvate <-> 2-Methyl-3-oxopropanoate + L-Alanine in the cytosol. D3AIBT, no gene assigned.
- CoA + Pyruvate -> Acetyl-CoA + Formate in the cytosol. Pyruvate formate lyase (EC 2.3.1.54), encoded by k141_206_115 or k141_88_32 or (k141_206_114 and k141_206_115) or (k141_88_31 and k141_88_32).
- CoA + Flavodoxin (oxidized) - obsolete + H+ + Pyruvate -> Acetyl-CoA + CO2 + Flavodoxin (reduced) - obsolete in the cytosol. Pyruvate flavodoxin oxidoreductase (EC 1.2.7.-, 1.2.7.1), encoded by k141_177_11 and k141_28_38.
- ATP [cytosol] + H2O [cytosol] + Sodium [cytosol] -> ADP [cytosol] + H+ [cytosol] + Sodium [extracellular space] + Phosphate [cytosol]. Sodium transport out via ABC system (EC 3.6.3.15, 3.6.3.7), encoded by k141_145_60 or (k141_127_11 and k141_127_12).
- H+ + Oxaloacetate -> CO2 + Pyruvate in the cytosol. Oxaloacetate decarboxylase (EC 1.1.1.38, 1.1.1.40, 4.1.1.3), encoded by k141_121_90 or k141_3_72 or (k141_121_90 and k141_187_125).
- H+ [cytosol] + 2 Sodium [cytosol] + Oxaloacetate [cytosol] -> CO2 [cytosol] + 2 Sodium [periplasm] + Pyruvate [cytosol]. Oxaloacetate decarboxylase sodium pump, encoded by k141_121_90.
- Acetaldehyde + H+ + NADH <-> Ethanol + NAD+ in the cytosol. Alcohol dehydrogenase  reverse rxn  acetaldehyde   ethanol (EC 1.1.1.1, 1.1.1.71), encoded by k141_17_51.
- Ethanol + NAD+ <-> Acetaldehyde + H+ + NADH in the cytosol. Alcohol dehydrogenase (ethanol) (EC 1.1.1.1, 1.1.1.71), encoded by k141_134_14 or k141_208_2 or k141_249_67.

Genes: k141_245_2, k141_134_14, k141_208_2, k141_249_67, k141_206_69, k141_6_7, k141_17_51, k141_121_79, k141_145_60, k141_127_11, k141_127_12, k141_121_90, k141_3_72, k141_187_125, k141_206_115, k141_88_32, k141_206_114, k141_88_31, k141_177_11, k141_28_38, k141_208_86, k141_6_8, k141_105_85